MetaCyc:pyridoxal 5'-phosphate salvage II (plants) in an organism or community that the file does not name
Subsystem of Model Exported from COBRA Toolbox (emilpaulitz/PCM), a genome-scale metabolic model of an organism or community that the file does not name. It holds 8 reactions and 2 genes.

reaction | equation | compartment | EC | gene rule | PMID
R00174: ATP:pyridoxal 5'-phosphotransferase | Adenosine 5-triphosphate + H+, proton + Pyridoxal + 0.44804 prot_standard -> Adenosine 5-diphosphate + Pyridoxal phosphate | chloroplast | 2.7.1.35 | - | -
R00277: pyridoxamine-5'-phosphate:oxygen oxidoreductase (deaminating) | H2O, water + O2, oxygen + H+, proton + Pyridoxamine phosphate + 0.499798 prot_Q9LTX3 -> Pyridoxal phosphate + Hydrogen peroxide + Ammonia | chloroplast | 1.4.3.5 | At5g49970 | -
R00278: pyridoxine 5'-phosphate:oxygen oxidoreductase | O2, oxygen + Pyridoxine phosphate + 0.499798 prot_Q9LTX3 -> Pyridoxal phosphate + Hydrogen peroxide | chloroplast | 1.4.3.5 | At5g49970 | -
R01708: pyridoxine:NADP+ 4-oxidoreductase | NADP+ + Pyridoxine + 3.7271 prot_Q56Y42 -> NADPH + H+, proton + Pyridoxal | chloroplast | 1.1.1.65 | At5g53580 | -
R01708_REV: pyridoxine:NADP+ 4-oxidoreductase (reversible) | NADPH + H+, proton + Pyridoxal + 0.756709 prot_Q56Y42 -> NADP+ + Pyridoxine | chloroplast | 1.1.1.65 | At5g53580 | -
R01909: ATP:pyridoxine 5'-phosphotransferase | Adenosine 5-triphosphate + H+, proton + Pyridoxine + 0.44804 prot_standard -> Adenosine 5-diphosphate + Pyridoxine phosphate | chloroplast | 2.7.1.35 | - | -
R01911: pyridoxine-5'-phosphate phosphohydrolase | H2O, water + Pyridoxine phosphate + 0.44804 prot_standard -> Orthophosphate + 2 H+, proton + Pyridoxine | chloroplast | 3.1.3.74 | - | -
R02493: ATP:pyridoxal 5'-phosphotransferase | Adenosine 5-triphosphate + H+, proton + Pyridoxamine + 0.44804 prot_standard -> Adenosine 5-diphosphate + Pyridoxamine phosphate | chloroplast | 2.7.1.35 | - | -

Genes: At5g49970, At5g53580